Biosynthesis of ansamycins in Chlorobium phaeobacteroides (strain DSM 266)
Subsystem of Path2Models BMID000000140762, a genome-scale metabolic model of Chlorobium phaeobacteroides (strain DSM 266). It holds 1 reaction and 3 genes.
The model assigns no subsystems; reactions are grouped by the KEGG pathway of their KEGG reaction, so a group may be only a fragment of its pathway. Arrows are two-way because the pipeline did not curate directions.

- sedoheptulose 7-phosphate(2-) + 1-deoxy-1-imino-D-erythrose 4-phosphate ⇌ 3-amino-3-deoxy-D-fructose 6-phosphate + D-ribose 5-phosphate in the intracellular. sedoheptulose-7-phosphate:D-glyceraldehyde-3-phosphate glycolaldehydetransferase (EC 2.2.1.-, 2.2.1.1), encoded by Cpha266_1017 or Cpha266_1170 or Cpha266_2148.

Genes: Cpha266_1017, Cpha266_1170, Cpha266_2148